One subsystem of Escherichia_coli_K12_SEED_model (yw595/SEED), a genome-scale metabolic model of Escherichia coli K-12: 24 reactions and 22 genes.
The model file names no subsystems; reactions are grouped by the subsystem or pathway that their identifiers have in BiGG, VMH, KEGG or MetaCyc, so a group may be only a fragment of its pathway.

1. L-Arginine carboxy-lyase, EC 4.1.1.19
   L-Arginine + H+ -> CO2 + Agmatine  (cytosol)
   Genes: speA

2. Agmatine amidinohydrolase, EC 3.5.3.11
   H2O + Agmatine <-> Urea + Putrescine  (cytosol)
   Genes: speB

3. putrescine:2-oxoglutarate aminotransferase, EC 2.6.1.29
   2-Oxoglutarate + Putrescine <-> L-Glutamate + 4-Aminobutanal  (cytosol)
   Genes: patA

4. Acetyl-CoA:L-glutamate N-acetyltransferase, EC 2.3.1.1
   Acetyl-CoA + L-Glutamate -> CoA + H+ + N-Acetyl-L-glutamate  (cytosol)
   Genes: argA

5. ATP:N-acetyl-L-glutamate 5-phosphotransferase, EC 2.7.2.8
   ATP + H+ + N-Acetyl-L-glutamate <-> ADP + n-acetylglutamyl-phosphate  (cytosol)
   Genes: argB

6. N-Acetyl-L-glutamate-5-semialdehyde:NADP+ 5-oxidoreductase, EC 1.2.1.38
   NADPH + n-acetylglutamyl-phosphate -> NADP + Phosphate + 2-Acetamido-5-oxopentanoate  (cytosol)
   Genes: argC

7. N2-Acetyl-L-ornithine:2-oxoglutarate aminotransferase, EC 2.6.1.11
   2-Oxoglutarate + N-Acetylornithine <-> L-Glutamate + 2-Acetamido-5-oxopentanoate  (cytosol)
   Genes: b3359orb1748

8. 4-(Glutamylamino)butanoate amidohydrolase, EC 3.5.1.94
   H2O + gamma-Glutamyl-GABA <-> L-Glutamate + GABA  (cytosol)
   Genes: puuD

9. ATP:L-glutamate 5-phosphotransferase, EC 2.7.2.11
   ATP + L-Glutamate + H+ <-> ADP + L-Glutamyl 5-phosphate  (cytosol)
   Genes: proB

10. L-Glutamate-5-semialdehyde:NADP+ 5-oxidoreductase (phosphorylationg), EC 1.2.1.41
   NADPH + L-Glutamyl 5-phosphate -> NADP + Phosphate + L-Glutamate5-semialdehyde  (cytosol)
   Genes: proA

11. L-glutamate 5-semialdehyde dehydratase (spontaneous)
   L-Glutamate5-semialdehyde -> H2O + H+ + 1-Pyrroline-5-carboxylate  (cytosol)
   Genes: none (spontaneous)

12. L-Proline:NADP+ 5-oxidoreductase, EC 1.5.1.2
   NADP + L-Proline <-> NADPH + H+ + 1-Pyrroline-5-carboxylate  (cytosol)
   Genes: proC

13. Proline dehydrogenase, EC 1.5.99.8
   FAD + L-Proline <-> FADH2 + 1-Pyrroline-5-carboxylate  (cytosol)
   Genes: putA

14. N-succinyl-L-glutamate amidohydrolase, EC 3.5.1.96
   H2O + N-Succinyl-L-glutamate <-> L-Glutamate + Succinate  (cytosol)
   Genes: astE

15. N2-succinyl-L-ornithine:2-oxoglutarate 5-aminotransferase, EC 2.6.1.81
   2-Oxoglutarate + N2-Succinyl-L-ornithine <-> L-Glutamate + N-Succinyl-L-glutamate 5-semialdehyde  (cytosol)
   Genes: astC

16. N-succinyl-L-glutamate 5-semialdehyde:NAD+ oxidoreductase, EC 1.2.1.71
   H2O + NAD + N-Succinyl-L-glutamate 5-semialdehyde <-> NADH + 2 H+ + N-Succinyl-L-glutamate  (cytosol)
   Genes: astD

17. 4-aminobutanal:NAD+ 1-oxidoreductase, EC 1.2.1.3
   H2O + NAD + 4-Aminobutanal <-> NADH + 2 H+ + GABA  (cytosol)
   Genes: patD

18. N2-Acetyl-L-ornithine amidohydrolase, EC 3.5.1.16
   H2O + N-Acetylornithine <-> Acetate + Ornithine  (cytosol)
   Genes: argE

19. Carbamoyl-phosphate:L-ornithine carbamoyltransferase, EC 2.1.3.3
   Ornithine + Carbamoylphosphate <-> Phosphate + 2 H+ + Citrulline  (cytosol)
   Genes: b4254orb0273

20. L-Ornithine carboxy-lyase, EC 4.1.1.17
   Ornithine + H+ -> CO2 + Putrescine  (cytosol)
   Genes: b2965orb0693

21. L-Arginine carboxy-lyase, EC 4.1.1.19
   L-Arginine + H+ -> CO2 + Agmatine  (cytosol)
   Genes: speA

22. succinyl-CoA:L-arginine N2-succinyltransferase, EC 2.3.1.109
   L-Arginine + Succinyl-CoA -> CoA + H+ + N2-Succinyl-L-arginine  (cytosol)
   Genes: astA

23. N2-succinyl-L-arginine iminohydrolase (decarboxylating), EC 3.5.3.23
   2 H2O + 2 H+ + N2-Succinyl-L-arginine -> CO2 + 2 NH3 + N2-Succinyl-L-ornithine  (cytosol)
   Genes: astB

24. gamma-glutamyl-gamma aminobutyric acid dehydrogenase, EC 1.2.1.-
   H2O + NADP + gamma-glutamyl-gamma-butyraldehyde <-> NADPH + 2 H+ + gamma-Glutamyl-GABA  (cytosol)
   Genes: puuC

Subsystem: Arginine and proline metabolism